indole-3-acetate biosynthesis VI (bacteria) in an organism or community that the file does not name
Subsystem of AC (cumbof/muODE), a genome-scale metabolic model of an organism or community that the file does not name. It holds 10 reactions and 5 genes.

1. L-Aspartate:2-oxoglutarate aminotransferase (rxn00260_c0), EC 2.6.1.1, 2.6.1.57, 2.6.1.27
   2-Oxoglutarate + L-Aspartate ⇌ L-Glutamate + Oxaloacetate  (cytosol)
   Genes: CP102254_1_1375 or CP102254_1_2541 or CP102254_1_405 or CP102254_1_563

2. L-Tryptophan:2-oxoglutarate aminotransferase (rxn00483_c0), EC 2.6.1.1, 2.6.1.57, 2.6.1.27
   2-Oxoglutarate + L-Tryptophan ⇌ L-Glutamate + Indolepyruvate  (cytosol)
   Genes: CP102254_1_1375 or CP102254_1_2541 or CP102254_1_405 or CP102254_1_563

3. L-Phenylalanine:2-oxoglutarate aminotransferase (rxn00493_c0), EC 2.6.1.1, 2.6.1.57, 2.6.1.27
   2-Oxoglutarate + L-Phenylalanine ⇌ L-Glutamate + Phenylpyruvate  (cytosol)
   Genes: CP102254_1_1375 or CP102254_1_2541 or CP102254_1_405 or CP102254_1_563

4. L-Tyrosine:2-oxoglutarate aminotransferase (rxn00527_c0), EC 2.6.1.1, 2.6.1.57, 2.6.1.27
   2-Oxoglutarate + L-Tyrosine ⇌ L-Glutamate + p-hydroxyphenylpyruvate  (cytosol)
   Genes: CP102254_1_1375 or CP102254_1_2541 or CP102254_1_405 or CP102254_1_563

5. L-Cysteine:2-oxoglutarate aminotransferase (rxn00647_c0), EC 2.6.1.1, 2.6.1.57, 2.6.1.27
   2-Oxoglutarate + L-Cysteine ⇌ L-Glutamate + Mercaptopyruvate  (cytosol)
   Genes: CP102254_1_1375 or CP102254_1_2541 or CP102254_1_405 or CP102254_1_563

6. L-Cysteate:2-oxoglutarate aminotransferase (rxn01757_c0), EC 2.6.1.1, 2.6.1.57, 2.6.1.27
   2-Oxoglutarate + L-Cysteate ⇌ L-Glutamate + 3-Sulfopyruvate  (cytosol)
   Genes: CP102254_1_1375 or CP102254_1_2541 or CP102254_1_405 or CP102254_1_563

7. 3-Sulfino-L-alanine:2-oxoglutarate aminotransferase (rxn01906_c0), EC 2.6.1.1, 2.6.1.57, 2.6.1.27
   2-Oxoglutarate + 3-Sulfinoalanine ⇌ L-Glutamate + 3-Sulfinopyruvate  (cytosol)
   Genes: CP102254_1_1375 or CP102254_1_2541 or CP102254_1_405 or CP102254_1_563

8. 5-Hydroxy-L-tryptophan:2-oxoglutarate aminotransferase (rxn01947_c0), EC 2.6.1.1, 2.6.1.57, 2.6.1.27
   2-Oxoglutarate + 5-Hydroxy-L-tryptophan ⇌ L-Glutamate + 5-Hydroxyindolepyruvate  (cytosol)
   Genes: CP102254_1_1375 or CP102254_1_2541 or CP102254_1_405 or CP102254_1_563

9. L-erythro-4-Hydroxyglutamate:2-oxoglutarate aminotransferase (rxn15507_c0), EC 2.6.1.1, 2.6.1.57, 2.6.1.27
   2-Oxoglutarate + (2S,4R)-2-amino-4-hydroxypentanedioate ⇌ L-Glutamate + (2R)-2-hydroxy-4-oxopentanedioate  (cytosol)
   Genes: CP102254_1_1375 or CP102254_1_2541 or CP102254_1_405 or CP102254_1_563

10. 3-(indol-3-yl)pyruvate carboxy-lyase [(2-indol-3-yl)acetaldehyde-forming] (rxn01450_c0), EC 4.1.1.43
   H+ + Indolepyruvate → CO2 + Indoleacetaldehyde  (cytosol)
   Genes: CP102254_1_1759

Genes: CP102254_1_1375, CP102254_1_2541, CP102254_1_405, CP102254_1_563, CP102254_1_1759